Microbial metabolism in diverse environments - Ferroplasma sp. BR_04
KEGG pathway feo01120
Organism: Ferroplasma sp. BR_04 (Prokaryotes > Archaea > Thermoplasmatota > Thermoplasmatales)
The steps and any description are KEGG's general ones. This genome's genes are matched to them by orthology.
Only part of this genome's gene assignments is listed here.
Class: Pathway map

Reactions:
Succinate <=> Succinyl-CoA. ATP + Succinate + CoA <=> ADP + Orthophosphate + Succinyl-CoA (R00405, EC 6.2.1.5). Catalysed by succinyl-CoA synthetase alpha subunit: sucD (RE471_05705); succinyl-CoA synthetase beta subunit: sucC (RE471_05710).
Acetate <=> Acetyl-CoA. ATP + Acetate + CoA <=> AMP + Diphosphate + Acetyl-CoA (R00235, EC 6.2.1.1). Catalysed by acetyl-CoA synthetase: acs (RE471_02660), acs (RE471_07670).
Pyruvate <=> Phosphoenolpyruvate. ATP + Pyruvate <=> ADP + Phosphoenolpyruvate (R00200, EC 2.7.1.40). Catalysed by pyruvate kinase: pyk (RE471_02425).
Pyruvate <=> Acetyl-CoA. Pyruvate + CoA + NAD+ <=> Acetyl-CoA + CO2 + NADH + H+ (R00209, EC 1.2.1.104). Catalysed by dihydrolipoyl dehydrogenase: lpdA (RE471_01085).
2-Oxoglutarate <=> Succinyl-CoA. 2-Oxoglutarate + CoA + NAD+ <=> Succinyl-CoA + CO2 + NADH + H+ (R08549, EC 1.2.1.105). Catalysed by dihydrolipoyl dehydrogenase: lpdA.

Other genes on the map:
prpB (RE471_07505): methylisocitrate lyase [K03417; EC 4.1.3.30]
